360115.5 (emmamglass/PATHGENN): Pyrimidine metabolism
Organism: Coxiella burnetii RSA 331
56 reactions and 37 genes.
The model file names no subsystems; reactions are grouped by the subsystem or pathway that their identifiers have in BiGG, VMH, KEGG or MetaCyc, so a group may be only a fragment of its pathway.
Gene identifiers with a prefix, such as cbu:CBU_1281, appear to be sequence matches in KEGG and can belong to other species.

1. CARBPSYN-RXN (rxn38060_c), EC 6.3.5.5
   L-Glutamine + H2CO3 + H2O + 2 ATP => L-Glutamate + Carbamoylphosphate + 2 ADP + Phosphate + 2 H+  (cytosol)
   Genes: haxi:HAALTHF_04080n or cbu:CBU_1281 or cbs:COXBURSA331_A1431

2. ASPCARBTRANS-RXN (rxn35448_c), EC 2.1.3.2
   L-Aspartate + Carbamoylphosphate => N-Carbamoyl-L-aspartate + Phosphate + H+  (cytosol)
   Genes: cbu:CBU_2095

3. Dihydroorotase (rxn35449_c), EC 3.5.2.3
   H+ + N-Carbamoyl-L-aspartate <=> H2O + S-Dihydroorotate  (cytosol)
   Genes: cbu:CBU_1703

4. (S)-Dihydroorotate:Nad+ Oxidoreductase (rxn01361_c), EC 1.3.1.14, 1.3.3.2
   S-Dihydroorotate + NAD <=> Orotate + NADH + H+  (cytosol)
   Genes: lmoe:BN418_2205

5. (S)-dihydroorotate:quinone oxidoreductase (rxn31423_c), EC 1.3.5.2
   Chinone + S-Dihydroorotate <=> Quinol + Orotate  (cytosol)
   Genes: cbu:CBU_0971

6. OPRT (rxn38243_c), EC 2.4.2.10
   PPi + H+ + Orotidylic acid <=> PRPP + Orotate  (cytosol)
   Genes: cbs:COXBURSA331_A0402

7. ATP:UDP phosphotransferase (rxn33550_c), EC 2.7.4.6
   UDP + ATP <=> UTP + ADP  (cytosol)
   Genes: cbu:CBU_1258

8. CTP synthase (rxn33242_c), EC 6.3.4.2
   H2O + ATP + L-Glutamine + UTP => ADP + Phosphate + L-Glutamate + CTP + 2 H+  (cytosol)
   Genes: cbs:COXBURSA331_A1872

9. ATP:CDP phosphotransferase (rxn32981_c), EC 2.7.4.6
   CDP + ATP <=> CTP + ADP  (cytosol)
   Genes: cbu:CBU_1258

10. CTP aminohydrolase (rxn00407_c), EC 3.5.4.13
   H2O + CTP + H+ <=> NH3 + UTP  (cytosol)
   Genes: cbu:CBU_1688

11. Utp:Ammonia Ligase (Adp-Forming) (rxn32058_c), EC 6.3.4.2
   ATP + NH3 + UTP => ADP + Phosphate + CTP + 2 H+  (cytosol)
   Genes: cbs:COXBURSA331_A1872

12. UTP:cytidine 5'-phosphotransferase (rxn00368_c), EC 2.7.1.48
   UTP + Cytidine <=> UDP + CMP + H+  (cytosol)
   Genes: cbs:COXBURSA331_A1079

13. UTP:uridine 5'-phosphotransferase (rxn00712_c), EC 2.7.1.48
   UTP + Uridine <=> UDP + H+ + UMP  (cytosol)
   Genes: cbs:COXBURSA331_A1079

14. Ump Kinase (rxn32095_c), EC 2.7.4.14, 2.7.4.22, 2.7.4.4
   UMP + ATP + H+ <=> ADP + UDP  (cytosol)
   Genes: cbs:COXBURSA331_A0641 or cbu:CBU_1384

15. Rxnqt-4150 (rxn31059_c), EC 3.1.3.5
   H2O + UMP => Uridine + Phosphate  (cytosol)
   Genes: cbu:CBU_1671 or bana:BARAN1_0251 or cbs:COXBURSA331_A1377

16. ITP:uridine 5'-phosphotransferase (rxn00715_c), EC 2.7.1.48
   ITP + Uridine <=> H+ + IDP + UMP  (cytosol)
   Genes: cbs:COXBURSA331_A1079

17. ITP:cytidine 5'-phosphotransferase (rxn00707_c), EC 2.7.1.48
   ITP + Cytidine <=> CMP + H+ + IDP  (cytosol)
   Genes: cbs:COXBURSA331_A1079

18. dUTP:uridine 5'-phosphotransferase (rxn01679_c), EC 2.7.1.48
   Uridine + dUTP <=> H+ + UMP + dUDP  (cytosol)
   Genes: cbs:COXBURSA331_A1079

19. dGTP:uridine 5'-phosphotransferase (rxn01370_c), EC 2.7.1.48
   dGTP + Uridine <=> H+ + UMP + dGDP  (cytosol)
   Genes: cbs:COXBURSA331_A1079

20. GTP:uridine 5'-phosphotransferase (rxn38833_c), EC 2.7.1.48
   GTP + Uridine <=> GDP + H+ + UMP  (cytosol)
   Genes: cbs:COXBURSA331_A1079

21. dCTP:uridine 5'-phosphotransferase (rxn01674_c), EC 2.7.1.48
   Uridine + dCTP <=> H+ + UMP + dCDP  (cytosol)
   Genes: cbs:COXBURSA331_A1079

22. dTTP:uridine 5'-phosphotransferase (rxn01516_c), EC 2.7.1.48
   Uridine + TTP <=> H+ + UMP + dTDP  (cytosol)
   Genes: cbs:COXBURSA331_A1079

23. ATP:uridine 5'-phosphotransferase (rxn38831_c), EC 2.7.1.48
   ATP + Uridine <=> ADP + H+ + UMP  (cytosol)
   Genes: cbs:COXBURSA331_A1079

24. dATP:uridine 5'-phosphotransferase (rxn01129_c), EC 2.7.1.48
   dATP + Uridine <=> H+ + UMP + dADP  (cytosol)
   Genes: cbs:COXBURSA331_A1079

25. dATP:cytidine 5'-phosphotransferase (rxn01128_c), EC 2.7.1.48
   dATP + Cytidine <=> CMP + H+ + dADP  (cytosol)
   Genes: cbs:COXBURSA331_A1079

26. Dtdp Phosphotransferase (rxn32898_c), EC 2.7.4.6
   dTDP + ATP <=> TTP + ADP  (cytosol)
   Genes: cbu:CBU_1258

27. dTTP:cytidine 5'-phosphotransferase (rxn01515_c), EC 2.7.1.48
   TTP + Cytidine <=> CMP + H+ + dTDP  (cytosol)
   Genes: cbs:COXBURSA331_A1079

28. Thymidylate Kinase (rxn33672_c), EC 2.7.4.12, 2.7.4.13, 2.7.4.9
   ATP + H+ + dTMP <=> ADP + dTDP  (cytosol)
   Genes: euz:DVS28_a4362 or sna:Snas_0844 or cbu:CBU_0499

29. Dcdp Phosphotransferase (rxn32308_c), EC 2.7.4.6
   dCDP + ATP <=> dCTP + ADP  (cytosol)
   Genes: cbu:CBU_1258

30. Dctp Deaminase (rxn32567_c), EC 3.5.4.13
   H2O + H+ + dCTP <=> NH3 + dUTP  (cytosol)
   Genes: cbu:CBU_1688

31. Dudp Phosphotransferase (rxn33340_c), EC 2.7.4.6
   dUDP + ATP <=> dUTP + ADP  (cytosol)
   Genes: cbu:CBU_1258

32. Dutp Pyrophosphatase (rxn32257_c), EC 3.6.1.19, 3.6.1.23
   H2O + dUTP => PPi + 2 H+ + dUMP  (cytosol)
   Genes: cbu:CBU_0043 or cst:CLOST_0588 or cbs:COXBURSA331_A0398

33. Dcmp Aminohydrolase (rxn31917_c), EC 3.5.4.12
   H2O + H+ + dCMP <=> dUMP + NH3  (cytosol)
   Genes: cbu:CBU_1374

34. 5'-Nucleotidase (Dump) (rxn29956_c), EC 3.1.3.5
   H2O + dUMP => Deoxyuridine + Phosphate  (cytosol)
   Genes: cbu:CBU_1671 or bana:BARAN1_0251 or cbs:COXBURSA331_A1377

35. ATP:deoxyuridine 5'-phosphotransferase (rxn01518_c), EC 2.7.1.21
   ATP + Deoxyuridine <=> ADP + H+ + dUMP  (cytosol)
   Genes: cbu:CBU_2069

36. ATP:dUMP phosphotransferase (rxn30447_c), EC 2.7.4.4, 2.7.4.9
   ATP + H+ + dUMP <=> ADP + dUDP  (cytosol)
   Genes: euz:DVS28_a4362 or sna:Snas_0844 or cbu:CBU_0499

37. 2'-Deoxyuridine 5'-diphosphate:oxidized-thioredoxin (rxn30431_c), EC 1.17.4.1
   UDP + trdrd <=> H2O + dUDP + trdox  (cytosol)
   Genes: cbu:CBU_1554 or cbu:CBU_1553

38. dUTP:cytidine 5'-phosphotransferase (rxn01706_c), EC 2.7.1.48
   dUTP + Cytidine <=> CMP + H+ + dUDP  (cytosol)
   Genes: cbs:COXBURSA331_A1079

39. Thioredoxin Reductase (Nadph) (rxn32758_c), EC 1.6.4.5, 1.8.1.9
   trdox + NADPH + H+ <=> trdrd + NADP  (cytosol)
   Genes: cbu:CBU_1193 or aai:AARI_17790 or ipo:Ilyop_2474 or chy:CHY_0560 or rop:ROP_71870

40. 2'-Deoxycytidine diphosphate:oxidized-thioredoxin 2'-oxidoreductase (rxn30430_c), EC 1.17.4.1
   CDP + trdrd <=> H2O + dCDP + trdox  (cytosol)
   Genes: cbu:CBU_1554 or cbu:CBU_1553

41. Cytidylate Kinase (rxn28376_c), EC 2.7.4.14, 2.7.4.25
   dCMP + ATP + H+ <=> ADP + dCDP  (cytosol)
   Genes: cbs:COXBURSA331_A0641

42. dCTP:cytidine 5'-phosphotransferase (rxn01705_c), EC 2.7.1.48
   dCTP + Cytidine <=> CMP + H+ + dCDP  (cytosol)
   Genes: cbs:COXBURSA331_A1079

43. 5,10-Methylenetetrahydrofolate:dUMP C-methyltransferase (rxn32556_c), EC 2.1.1.45
   5-10-Methylenetetrahydrofolate + dUMP => dTMP + Dihydrofolate  (cytosol)
   Genes: cbu:CBU_1547

44. 5'-nucleotidase (dTMP) (rxn29955_c), EC 3.1.3.35, 3.1.3.5
   dTMP + H2O => Thymidine + Phosphate  (cytosol)
   Genes: cbu:CBU_1671 or bana:BARAN1_0251 or cbs:COXBURSA331_A1377

45. ATP:thymidine 5'-phosphotransferase (rxn01143_c), EC 2.7.1.21
   Thymidine + ATP <=> dTMP + ADP + H+  (cytosol)
   Genes: cbu:CBU_2069

46. deoxyuridine:orthophosphate 2-deoxy-D-ribosyltransferase (rxn01799_c), EC 2.4.2.1, 2.4.2.23, 2.4.2.3
   Phosphate + Deoxyuridine <=> Uracil + deoxyribose-1-phosphate  (cytosol)
   Genes: cbu:CBU_0735

47. Uridine:Phosphate Alpha-D-Ribosyltransferase (rxn01366_c), EC 2.4.2.2, 2.4.2.3
   Phosphate + Uridine <=> Uracil + Ribose 1-phosphate  (cytosol)
   Genes: cbu:CBU_0735

48. dGTP:cytidine 5'-phosphotransferase (rxn01510_c), EC 2.7.1.48
   dGTP + Cytidine <=> CMP + H+ + dGDP  (cytosol)
   Genes: cbs:COXBURSA331_A1079

49. Atp:2'-Deoxy-5-Hydroxymethylcytidine-5'-Diphosphate Phosphotransferase (rxn00107_c), EC 2.7.4.6
   2'-Deoxy-5-hydroxymethylcytidine-5'-diphosphate + ATP <=> 2'-Deoxy-5-hydroxymethylcytidine-5'-triphosphate + ADP  (cytosol)
   Genes: cbu:CBU_1258

50. Cytidylate Kinase (rxn27766_c), EC 2.7.4.14, 2.7.4.25
   CMP + ATP + H+ <=> ADP + CDP  (cytosol)
   Genes: cbs:COXBURSA331_A0641

51. 3-Hydroxypropionate:Nadp+ Oxidoreductase (rxn16149_c), EC 1.1.1.-, 1.1.1.298
   Hydracrylic acid + NADP <=> 3-Oxopropanoate + NADPH + H+  (cytosol)
   Genes: glp:Glo7428_4048 or cbg:CbuG_0496

52. 5'-Nucleotidase (Dcmp) (rxn29952_c), EC 3.1.3.-, 3.1.3.5
   H2O + dCMP => Deoxycytidine + Phosphate  (cytosol)
   Genes: cbu:CBU_1671 or bana:BARAN1_0251 or cbs:COXBURSA331_A1377

53. Cytidine-5'-Monophosphate Phosphohydrolase (rxn32982_c), EC 3.1.3.5, 3.1.3.91
   H2O + CMP => Cytidine + Phosphate  (cytosol)
   Genes: cbu:CBU_1671 or bana:BARAN1_0251 or cbs:COXBURSA331_A1377

54. ATP:cytidine 5'-phosphotransferase (rxn00365_c), EC 2.7.1.-, 2.7.1.213, 2.7.1.48
   ATP + Cytidine <=> ADP + CMP + H+  (cytosol)
   Genes: cbs:COXBURSA331_A1079

55. GTP:cytidine 5'-phosphotransferase (rxn00369_c), EC 2.7.1.-, 2.7.1.48
   GTP + Cytidine <=> GDP + CMP + H+  (cytosol)
   Genes: cbs:COXBURSA331_A1079

56. ODCase (rxn38244_c), EC 4.1.1.23
   Orotidylic acid + H+ => CO2 + UMP  (cytosol)
   Genes: cbu:CBU_0531

Genes: haxi:HAALTHF_04080n, cbu:CBU_1281, cbs:COXBURSA331_A1431, cbu:CBU_1193, aai:AARI_17790, ipo:Ilyop_2474, chy:CHY_0560, rop:ROP_71870, cbu:CBU_1258, cbs:COXBURSA331_A0641, cbu:CBU_1384, glp:Glo7428_4048, cbg:CbuG_0496, cbu:CBU_1374, cbu:CBU_1554, cbu:CBU_1553, lmoe:BN418_2205, cbu:CBU_0043, cst:CLOST_0588, cbs:COXBURSA331_A0398, cbs:COXBURSA331_A1872, cbu:CBU_1671, bana:BARAN1_0251, cbs:COXBURSA331_A1377, euz:DVS28_a4362, sna:Snas_0844, cbu:CBU_0499, cbu:CBU_0531, cbu:CBU_1547, cbu:CBU_2069, cbu:CBU_0971, cbs:COXBURSA331_A0402, cbu:CBU_1688, cbu:CBU_2095, cbs:COXBURSA331_A1079, cbu:CBU_0735, cbu:CBU_1703